Oxidative phosphorylation in Delftia acidovorans SPH-1
Subsystem of AGORA 1.03 Delftia acidovorans SPH-1, a genome-scale metabolic model of Delftia acidovorans SPH-1. It holds 5 reactions and 13 genes.

1. Cytochrome Cbb3 oxidase (Ubiquinol) (CCOuq)
   4 proton [cytosol] + 0.5 O2 [cytosol] + Ubiquinol-8 [cytosol] → Water [cytosol] + 4 proton [extracellular space] + Ubiquinone-8 [cytosol]
   Genes: 398578.3.peg.4041 and 398578.3.peg.4042 and 398578.3.peg.4043 and 398578.3.peg.4044

2. cytochrome-c oxidase (2 protons) (CYO1b)
   2 Ferrocytochrome C + 2 proton + 0.5 O2 → 2 Ferricytochrome c + Water  (cytosol)
   Genes: (g.1274.peg.3021 or g.1274.peg.826) or g.1274.peg.2349 or g.1274.peg.607 or g.1274.peg.2724 or g.1274.peg.2493 or g.1274.peg.2553 or g.1274.peg.173

3. cytochrome-c oxidase (H+/e- = 2) (CYOO3), EC 1.9.3.1
   2 Ferrocytochrome C [cytosol] + 6 proton [cytosol] + 0.5 O2 [cytosol] → 2 Ferricytochrome c [cytosol] + Water [cytosol] + 4 proton [extracellular space]
   Genes: g.1274.peg.173 and unknown gene and g.1274.peg.607 and (g.1274.peg.3021 or g.1274.peg.826)

4. Cytochrome oxidase, proton pump (Menaquinol) (CYOmq)
   4 proton [cytosol] + Menaquinol 8 [cytosol] + 0.5 O2 [cytosol] → Water [cytosol] + 4 proton [extracellular space] + Menaquinone 8 [cytosol]
   Genes: 398578.3.peg.4041 and 398578.3.peg.4042 and 398578.3.peg.4043 and 398578.3.peg.4044

5. Inorganic Diphosphatase (PPA), EC 3.6.1.1
   Water + Diphosphate → proton + 2 hydrogenphosphate  (cytosol)
   Genes: g.1274.peg.4319

Genes: 398578.3.peg.4041, 398578.3.peg.4042, 398578.3.peg.4043, 398578.3.peg.4044, g.1274.peg.3021, g.1274.peg.826, g.1274.peg.2349, g.1274.peg.607, g.1274.peg.2724, g.1274.peg.2493, g.1274.peg.2553, g.1274.peg.173, g.1274.peg.4319